Cardiolipin Biosynthesis CL(10:0/15:0/20:0/23:0) (SMP0599779)

Organism: Rattus norvegicus
Category: Metabolite Pathway / Metabolic
Propagated by homology from SMP0177919

Description:
Cardiolipin (CL) is an important component of the inner mitochondrial membrane where it constitutes about 20% of the total lipid composition. It is essential for the optimal function of numerous enzymes that are involved in mitochondrial energy metabolism (Wikipedia). Cardiolipin biosynthesis occurs mainly in the mitochondria, but there also exists an alternative synthesis route for CDP-diacylglycerol that takes place in the endoplasmic reticulum. This second route may supplement this pathway. All membrane-localized enzymes are coloured dark green in the image. First, dihydroxyacetone phosphate (or glycerone phosphate) from glycolysis is used by the cytosolic enzyme glycerol-3-phosphate dehydrogenase [NAD(+)] to synthesize sn-glycerol 3-phosphate. Second, the mitochondrial outer membrane enzyme glycerol-3-phosphate acyltransferase esterifies an acyl-group to the sn-1 position of sn-glycerol 3-phosphate to form 1-acyl-sn-glycerol 3-phosphate (lysophosphatidic acid or LPA). Third, the enzyme 1-acyl-sn-glycerol-3-phosphate acyltransferase converts LPA into phosphatidic acid (PA or 1,2-diacyl-sn-glycerol 3-phosphate) by esterifying an acyl-group to the sn-2 position of the glycerol backbone. PA is then transferred to the inner mitochondrial membrane to continue cardiolipin synthesis. Fourth, magnesium-dependent phosphatidate cytidylyltransferase catalyzes the conversion of PA into CDP-diacylglycerol. Fifth, CDP-diacylglycerol--glycerol-3-phosphate 3-phosphatidyltransferase synthesizes phosphatidylglycerophosphate (PGP). Sixth, phosphatidylglycerophosphatase and protein-tyrosine phosphatase dephosphorylates PGP to form phosphatidylglycerol (PG). Last, cardiolipin synthase catalyzes the synthesis of cardiolipin by transferring a phosphatidyl group from a second CDP-diacylglycerol to PG. It requires a divalent metal cation cofactor.

References:
PMID 15057822, PMID 22673903, PMID 15489334, PMID 15632090